# Glycerophospholipid metabolism - Leptolyngbya sp. IPPAS B-1204
KEGG pathway lepi00564
Organism: Leptolyngbya sp. IPPAS B-1204 (Prokaryotes > Bacteria > Cyanobacteriota > Leptolyngbya)
Projected from a reference pathway through KEGG orthologs, so not all of it need apply to this organism.
Only part of this genome's gene assignments is listed here.
Class: Metabolism > Lipid metabolism

[Reactions]
* CDP-diacylglycerol => Phosphatidylglycerophosphate. CDP-diacylglycerol + sn-Glycerol 3-phosphate <=> CMP + Phosphatidylglycerophosphate (R01801, EC 2.7.8.5). Catalysed by CDP-diacylglycerol---glycerol-3-phosphate 3-phosphatidyltransferase: pgsA (EDM05_002495).
